A KEGG organism pathway
Organism: Betaproteobacteria bacterium UKL13-2 (Prokaryotes > Bacteria > Betaproteobacteria > unclassified Betaproteobacteria)
Derived from the reference map by orthology, which does not show that the pathway is active here.

[Reaction sequence 1]
(1) alpha-D-Glucose => alpha-D-Glucose 6-phosphate. ATP + alpha-D-Glucose <=> ADP + alpha-D-Glucose 6-phosphate (R01786, EC 2.7.1.2). Catalysed by glucokinase: AEM42_02480.
(2) alpha-D-Glucose 6-phosphate <=> D-Fructose 6-phosphate (R13199, EC 5.3.1.9). Catalysed by glucose-6-phosphate isomerase: AEM42_06905.
(3) D-Fructose 6-phosphate => D-Fructose 1,6-bisphosphate. ATP + D-Fructose 6-phosphate <=> ADP + D-Fructose 1,6-bisphosphate (R00756, EC 2.7.1.11). Catalysed by ATP-dependent phosphofructokinase / diphosphate-dependent phosphofructokinase: AEM42_05710.
(4) D-Fructose 1,6-bisphosphate <=> Glycerone phosphate + D-Glyceraldehyde 3-phosphate (R01068, EC 4.1.2.13). Catalysed by fructose-bisphosphate aldolase, class II: AEM42_00105.
(5) Glycerone phosphate <=> D-Glyceraldehyde 3-phosphate. D-Glyceraldehyde 3-phosphate <=> Glycerone phosphate (R01015, EC 5.3.1.1). Catalysed by triosephosphate isomerase (TIM): AEM42_11885.
(6) D-Glyceraldehyde 3-phosphate <=> 3-Phospho-D-glyceroyl phosphate. D-Glyceraldehyde 3-phosphate + Orthophosphate + NAD+ <=> 3-Phospho-D-glyceroyl phosphate + NADH + H+ (R01061, EC 1.2.1.12). Catalysed by glyceraldehyde 3-phosphate dehydrogenase (phosphorylating): gapA (AEM42_00125).
(7) 3-Phospho-D-glyceroyl phosphate <=> 3-Phospho-D-glycerate. ATP + 3-Phospho-D-glycerate <=> ADP + 3-Phospho-D-glyceroyl phosphate (R01512, EC 2.7.2.3). Catalysed by phosphoglycerate kinase: AEM42_00120.
(8) 3-Phospho-D-glycerate <=> 2-Phospho-D-glycerate. 2-Phospho-D-glycerate <=> 3-Phospho-D-glycerate (R01518, EC 5.4.2.11). Catalysed by 2,3-bisphosphoglycerate-dependent phosphoglycerate mutase: gpmA (AEM42_03130).
(9) 2-Phospho-D-glycerate <=> Phosphoenolpyruvate. 2-Phospho-D-glycerate <=> Phosphoenolpyruvate + H2O (R00658, EC 4.2.1.11). Catalysed by enolase 1/2/3: eno (AEM42_05470).
(10) Phosphoenolpyruvate => Pyruvate. ATP + Pyruvate <=> ADP + Phosphoenolpyruvate (R00200, EC 2.7.1.40). Catalysed by pyruvate kinase: AEM42_00115.

[Reaction sequence 2 (genes listed for only part of it)]
(1) Oxaloacetate => Phosphoenolpyruvate. GTP + Oxaloacetate <=> GDP + Phosphoenolpyruvate + CO2 (R00431, EC 4.1.1.32). Catalysed by phosphoenolpyruvate carboxykinase (GTP): AEM42_05445. Alternatively: ITP + Oxaloacetate <=> IDP + Phosphoenolpyruvate + CO2 (R00726, EC 4.1.1.32). Catalysed by phosphoenolpyruvate carboxykinase (GTP): AEM42_05445.
(2) Phosphoenolpyruvate <=> 2-Phospho-D-glycerate. Reaction R00658 (eno), as in step 9 of reaction sequence 1.
(3) 2-Phospho-D-glycerate <=> 3-Phospho-D-glycerate. Reaction R01518 (gpmA), as in step 8 of reaction sequence 1.
(4) 3-Phospho-D-glycerate <=> 3-Phospho-D-glyceroyl phosphate. Reaction R01512 (AEM42_00120), as in step 7 of reaction sequence 1.
(5) 3-Phospho-D-glyceroyl phosphate <=> D-Glyceraldehyde 3-phosphate. Reaction R01061 (gapA), as in step 6 of reaction sequence 1.
(6) D-Glyceraldehyde 3-phosphate <=> Glycerone phosphate. Reaction R01015 (AEM42_11885), as in step 5 of reaction sequence 1.
(7) Glycerone phosphate + D-Glyceraldehyde 3-phosphate <=> D-Fructose 1,6-bisphosphate. Reaction R01068 (AEM42_00105), as in step 4 of reaction sequence 1.
(8) D-Fructose 1,6-bisphosphate => D-Fructose 6-phosphate. Reaction R00762. No gene is listed for this step.

[Further reactions]
- Pyruvate + Thiamin diphosphate => 2-(alpha-Hydroxyethyl)thiamine diphosphate. Pyruvate + Thiamin diphosphate <=> 2-(alpha-Hydroxyethyl)thiamine diphosphate + CO2 (R00014, EC 1.2.4.1). Catalysed by pyruvate dehydrogenase E1 component: aceE (AEM42_07955).
- 2-(alpha-Hydroxyethyl)thiamine diphosphate + Enzyme N6-(lipoyl)lysine <=> [Dihydrolipoyllysine-residue acetyltransferase] S-acetyldihydrolipoyllysine + Thiamin diphosphate (R03270, EC 1.2.4.1). Catalysed by pyruvate dehydrogenase E1 component: aceE.
- Enzyme N6-(dihydrolipoyl)lysine <=> Enzyme N6-(lipoyl)lysine. Enzyme N6-(dihydrolipoyl)lysine + NAD+ <=> Enzyme N6-(lipoyl)lysine + NADH + H+ (R07618, EC 1.8.1.4). Catalysed by dihydrolipoyl dehydrogenase: AEM42_06135, AEM42_07905.
- beta-D-Glucose => beta-D-Glucose 6-phosphate. ATP + beta-D-Glucose <=> ADP + beta-D-Glucose 6-phosphate (R01600, EC 2.7.1.2). Catalysed by glucokinase: AEM42_02480.
- alpha-D-Glucose 6-phosphate <=> beta-D-Glucose 6-phosphate (R02739, EC 5.3.1.9). Catalysed by glucose-6-phosphate isomerase: AEM42_06905.
- alpha-D-Glucose 6-phosphate <=> beta-D-Fructose 6-phosphate (R02740, EC 5.3.1.9). Catalysed by glucose-6-phosphate isomerase: AEM42_06905.
- D-Fructose 6-phosphate <=> D-Fructose 1,6-bisphosphate. Diphosphate + D-Fructose 6-phosphate <=> Orthophosphate + D-Fructose 1,6-bisphosphate (R00764, EC 2.7.1.90). Catalysed by ATP-dependent phosphofructokinase / diphosphate-dependent phosphofructokinase: AEM42_05710.
- Pyruvate <=> Phosphoenolpyruvate. ATP + Pyruvate + H2O <=> AMP + Phosphoenolpyruvate + Orthophosphate (R00199, EC 2.7.9.2). Catalysed by pyruvate, water dikinase: AEM42_05390.
- Acetate => Acetyl-CoA. ATP + Acetate + CoA <=> AMP + Diphosphate + Acetyl-CoA (R00235, EC 6.2.1.1). Catalysed by acetyl-CoA synthetase: AEM42_13155, AEM42_13165.
- Acetaldehyde <=> Acetate. Acetaldehyde + NAD+ + H2O <=> Acetate + NADH + H+ (R00710, EC 1.2.1.3). Catalysed by aldehyde dehydrogenase (NAD+): AEM42_10800.
- D-Glucose 1-phosphate <=> alpha-D-Glucose 6-phosphate (R00959, EC 5.4.2.2). Catalysed by phosphomannomutase / phosphoglucomutase: AEM42_07000.

This pathway is Glycolysis / Gluconeogenesis - Betaproteobacteria bacterium UKL13-2.
KEGG pathway beb00010
Class: Metabolism > Carbohydrate metabolism

[Modules complete in this genome]
- Glycolysis, core module involving three-carbon compounds (M00002)
- Glycolysis (Embden-Meyerhof pathway), glucose => pyruvate (M00001)
